Valine, leucine, and isoleucine metabolism in Streptococcus mutans 15VF2
Subsystem of AGORA2 Streptococcus mutans 15VF2, a genome-scale metabolic model of Streptococcus mutans 15VF2, version 2.01. It holds 27 reactions and 21 genes.

1. acyl-CoA dehydrogenase (Isobutiryl-CoA) (ACOADH2), EC 1.3.8.1
   2 isobutyryl-CoA(4-) + O2 => 2 2-Methylprop-2-enoyl-CoA + 2 Water  (cytosol)
   Genes: SMU40_RS08595

2. dihydroxy-acid dehydratase (2,3-dihydroxy-3-methylbutanoate) (DHAD1), EC 4.2.1.9
   (R)-2,3-Dihydroxy-3-methylbutanoate => 3-methyl-2-oxobutanoate + Water  (cytosol)
   Genes: 857145.3.1405.peg

3. 3-methyl-2-oxobutanoate synthase (3MOBS), EC 2.3.3.13, 4.1.3.12
   3-Carboxy-3-hydroxy-4-methylpentanoate + Coenzyme A + proton <=> 3-methyl-2-oxobutanoate + Acetyl-CoA + Water  (cytosol)
   Genes: 857145.3.1501.peg

4. Valine Transaminase (VALTA), EC 2.6.1.42, 2.6.1.6
   2-Oxoglutarate + L-valine <=> 3-methyl-2-oxobutanoate + L-glutamate  (cytosol)
   Genes: 857145.3.437_18.peg

5. Isoleucine Transaminase (ILETA), EC 2.6.1.42
   2-Oxoglutarate + L-isoleucine <=> 3-methyl-2-oxopentanoate + L-glutamate  (cytosol)
   Genes: 857145.3.437_18.peg

6. 2-oxoisovalerate dehydrogenase (acylating; 3-methyl-2-oxopentanoate) (OIVD3), EC 1.2.1.25
   3-methyl-2-oxopentanoate + Coenzyme A + Nicotinamide adenine dinucleotide => 2-methylbutanoyl-CoA(4-) + Carbon dioxide + Nicotinamide adenine dinucleotide - reduced  (cytosol)

7. (S)-2-methylbutanoyl-CoA:oxygen 2,3-oxidoreductase (ACOAD20), EC 1.3.8.1
   2 2-methylbutanoyl-CoA(4-) + O2 => 2 2-methylcrotonoyl-CoA(4-) + 2 Water  (cytosol)
   Genes: SMU40_RS08595

8. Leucine Transaminase (LEUTA), EC 2.6.1.42, 2.6.1.6, 2.6.1.67
   2-Oxoglutarate + L-leucine <=> 4-methyl-2-oxopentanoate + L-glutamate  (cytosol)
   Genes: 857145.3.437_18.peg

9. 2-oxoisovalerate dehydrogenase (acylating; 4-methyl-2-oxopentaoate) (OIVD1r), EC 1.2.1.25
   4-methyl-2-oxopentanoate + Coenzyme A + Nicotinamide adenine dinucleotide <=> Carbon dioxide + Isovaleryl-CoA + Nicotinamide adenine dinucleotide - reduced  (cytosol)

10. (2R,3S)-3-methylmalate:NAD+ oxidoreductase (IPMD2)
   D-erythro-3-Methylmalate + Nicotinamide adenine dinucleotide => 2-Oxobutanoate + Carbon dioxide + Nicotinamide adenine dinucleotide - reduced  (cytosol)
   Genes: 857145.3.1500.peg

11. (S)-2-Aceto-2-hydroxybutanoate pyruvate-lyase (carboxylating) (ACHBPL), EC 2.2.1.6
   2-Oxobutanoate + Hydroxy ethyl Thiamin diphosphate <=> (S)-2-Aceto-2-hydroxybutanoate + Thiamine diphosphate  (cytosol)
   Genes: 857145.3.1649_7.peg or 857145.3.1650_6.peg

12. (S)-2-Aceto-2-hydroxybutanoate isomerase (2AHBUTI), EC 1.1.1.86, 5.4.99.3
   (S)-2-Aceto-2-hydroxybutanoate <=> (R)-3-Hydroxy-3-methyl-2-oxopentanoate  (cytosol)
   Genes: (ilvC [WP_002262760.1] or SMU40_RS01350) or (ilvC [WP_002262760.1] or SMU40_RS01350)

13. (R)-2,3-Dihydroxy-3-methylpentanoate:NADP+ oxidoreductase (23DHMPO), EC 1.1.1.86
   (R)-2,3-Dihydroxy-3-methylpentanoate + Nicotinamide adenine dinucleotide phosphate <=> (R)-3-Hydroxy-3-methyl-2-oxopentanoate + proton + Nicotinamide adenine dinucleotide phosphate - reduced  (cytosol)
   Genes: (ilvC [WP_002262760.1] or SMU40_RS01350) or (SMU40_RS01350 or ilvC [WP_002262760.1])

14. ketol-acid reductoisomerase (2-Acetolactate) (KARA2), EC 1.1.1.86
   (S)-2-Aceto-2-hydroxybutanoate + proton + Nicotinamide adenine dinucleotide phosphate - reduced <=> (R)-2,3-Dihydroxy-3-methylpentanoate + Nicotinamide adenine dinucleotide phosphate  (cytosol)
   Genes: 857145.3.1648.peg

15. Dihydroxy-acid dehydratase (2,3-dihydroxy-3-methylpentanoate) (DHAD2), EC 4.2.1.9
   (R)-2,3-Dihydroxy-3-methylpentanoate => 3-methyl-2-oxopentanoate + Water  (cytosol)
   Genes: 857145.3.1405.peg

16. pyruvatethiamin diphosphate acetaldehydetransferase (ACLS_a), EC 2.2.1.6
   proton + Pyruvate + Thiamine diphosphate => Carbon dioxide + Hydroxy ethyl Thiamin diphosphate  (cytosol)
   Genes: ((ilvN [WP_002262761.1] or SMU40_RS01345) and SMU40_RS01340) or SMU40_RS07315 or (SMU40_RS07180 and SMU40_RS07185) or (I6L88_RS07820 [WP_002262762.1] or WP_002276679.1)

17. 2-Acetolactate pyruvate-lyase (carboxylating) (ACLS_b), EC 2.2.1.6
   (S)-2-Acetolactate + Thiamine diphosphate <=> Hydroxy ethyl Thiamin diphosphate + Pyruvate  (cytosol)
   Genes: 857145.3.1649_7.peg or 857145.3.1650_6.peg

18. acetolactate synthase (ACLS), EC 2.2.1.6
   proton + 2 Pyruvate => (S)-2-Acetolactate + Carbon dioxide  (cytosol)
   Genes: WP_002276679.1 or I6L88_RS07820 [WP_002262762.1]

19. (S)-2-Acetolactate isomerase (ALACI), EC 5.4.99.3, 1.1.1.86
   (S)-2-Acetolactate <=> 2-Oxo-3-hydroxyisovalerate  (cytosol)
   Genes: 857145.3.1648.peg

20. ketol-acid reductoisomerase (2,3-dihydroxy-3-methylbutanoate) (KARA3), EC 1.1.1.86
   (R)-2,3-Dihydroxy-3-methylbutanoate + Nicotinamide adenine dinucleotide phosphate <=> 2-Oxo-3-hydroxyisovalerate + proton + Nicotinamide adenine dinucleotide phosphate - reduced  (cytosol)
   Genes: 857145.3.1648.peg

21. ketol-acid reductoisomerase (2,3-dihydroxy-3-methylbutanoate) (KARA1), EC 1.1.1.86
   (R)-2,3-Dihydroxy-3-methylbutanoate + Nicotinamide adenine dinucleotide phosphate <=> (S)-2-Acetolactate + proton + Nicotinamide adenine dinucleotide phosphate - reduced  (cytosol)
   Genes: 857145.3.1648.peg

22. Lipoamide synthase (LPAMS), EC 1.2.4.1
   S-Acetyldihydrolipoamide + Thiamine diphosphate => Hydroxy ethyl Thiamin diphosphate + lipoamide  (cytosol)
   Genes: SMU40_RS07180 and SMU40_RS07185

23. 3-isopropylmalate dehydrogenase (EC 1.1.1.85) (IPMDr)
   3-Carboxy-2-hydroxy-4-methylpentanoate + Nicotinamide adenine dinucleotide <=> 3-Carboxy-4-methyl-2-oxopentanoate + proton + Nicotinamide adenine dinucleotide - reduced  (cytosol)
   Genes: 857145.3.1500.peg

24. 2-Oxo-4-methyl-3-carboxypentanoate decarboxylation (OMCDC), EC 1.1.1.85
   3-Carboxy-4-methyl-2-oxopentanoate + proton => 4-methyl-2-oxopentanoate + Carbon dioxide  (cytosol)

25. 3-isopropylmalate dehydratase (IPPMIa), EC 4.2.1.33
   3-Carboxy-2-hydroxy-4-methylpentanoate <=> 2-Isopropylmaleate + Water  (cytosol)
   Genes: 857145.3.1498_16.peg or 857145.3.1499_15.peg

26. 2-isopropylmalate hydratase (IPPMIb), EC 4.2.1.33
   2-Isopropylmaleate + Water <=> 3-Carboxy-3-hydroxy-4-methylpentanoate  (cytosol)
   Genes: 857145.3.1498_16.peg or 857145.3.1499_15.peg

27. (2R,3S)-2-methylmalyl-CoA hydro-lyase (2-methylfumaryl-CoA-forming) (MMCOAHL)
   L-erythro-3-Methylmalyl-CoA <=> Water + proton + Mesaconyl-CoA  (cytosol)
   Genes: WP_002276621.1